BiGGr 562_29101: Cysteine Metabolism
Organism: Escherichia coli (genome 562.29101)
12 reactions and 20 genes.
The model file names no subsystems; reactions are grouped by the subsystem or pathway that their identifiers have in BiGG, VMH, KEGG or MetaCyc, so a group may be only a fragment of its pathway.

1. Sulfate adenyltransferase (SADT2), EC 2.7.7.4
   ATP(4-) + GTP(4-) + water + sulfate => 5'-adenylyl sulfate(2-) + GDP(3-) + hydrogenphosphate + diphosphate(3-)  (cytosol)
   Genes: HEONIOLP_01932 and HEONIOLP_01931

2. adenylyl-sulfate kinase (ADSK), EC 2.7.1.25
   5'-adenylyl sulfate(2-) + ATP(4-) => ADP(3-) + hydron + 3'-phosphonato-5'-adenylyl sulfate(4-)  (cytosol)
   Genes: HEONIOLP_01930
   Rhea 24152

3. sulfite reductase (NADPH2) (SULR), EC 1.8.1.2
   5 hydron + 3 NADPH(4-) + sulfite => 3 water + hydrogen sulfide + 3 NADP(3-)  (cytosol)
   Genes: HEONIOLP_01944 and HEONIOLP_01943

4. cysteine synthase (CYSS_2), EC 2.5.1.47, 2.5.1.65
   O-acetyl-L-serine + hydrogen sulfide => acetate + L-cysteine zwitterion + hydron  (cytosol)
   Genes: HEONIOLP_01614 or HEONIOLP_01608
   Rhea 14829

5. Cysteine Desulfhydrase (CYSDS), EC 4.4.1.1, 4.4.1.28, 4.4.1.8
   L-cysteine zwitterion + water => hydrogen sulfide + ammonium + pyruvate  (cytosol)
   Genes: HEONIOLP_02225 or HEONIOLP_03012
   Rhea 24931

6. cysteine transaminase irreversible (CYSTA), EC 2.6.1.1, 2.6.1.3
   2-oxoglutarate(2-) + L-cysteine zwitterion => L-glutamate(1-) + 3-mercaptopyruvate  (cytosol)
   Genes: HEONIOLP_04799
   Rhea 17441

7. 3-mercaptopyruvate sulfurtransferase (MCPST), EC 2.8.1.2
   hydrogen cyanide + 3-mercaptopyruvate => hydron + pyruvate + thiocyanate  (cytosol)
   Genes: HEONIOLP_01717

8. L-cysteine sulfinic acid desulfurase (CYSSADS), EC 4.1.1.12, 4.4.1.1
   3-sulfinato-L-alaninate(2-) + 2 hydron => L-alanine + sulfur dioxide  (cytosol)
   Genes: HEONIOLP_01992 or HEONIOLP_05217

9. serine O-acetyltransferase (SERAT), EC 2.3.1.30
   acetyl-CoA(4-) + L-serine <=> O-acetyl-L-serine + coenzyme A(4-)  (cytosol)
   Genes: HEONIOLP_02830
   Rhea 24560

10. 3',5'-bisphosphate nucleotidase (BPNT), EC 3.1.3.7, 3.1.3.97
   water + adenosine 3',5'-bismonophosphate(4-) => adenosine 5'-monophosphate(2-) + hydrogenphosphate  (cytosol)
   Genes: HEONIOLP_03624
   Rhea 10040

11. alanyl aminopeptidase (cys-gly) (AMPTASECG), EC 3.4.11.1, 3.4.11.2, 3.4.11.23
   L-cysteinylglycine zwitterion + water => L-cysteine zwitterion + glycine  (cytosol)
   Genes: HEONIOLP_04803 or HEONIOLP_03666 or HEONIOLP_01719 or HEONIOLP_04069
   Rhea 28783

12. D-cysteine desulfhydrase (CYSDDS), EC 4.4.1.15
   D-cysteine zwitterion + water => hydrogen sulfide + ammonium + pyruvate  (cytosol)
   Genes: HEONIOLP_04953
   Rhea 11268

Genes: HEONIOLP_02225, HEONIOLP_03012, HEONIOLP_01932, HEONIOLP_01931, HEONIOLP_02830, HEONIOLP_01614, HEONIOLP_01608, HEONIOLP_03624, HEONIOLP_01944, HEONIOLP_01943, HEONIOLP_01930, HEONIOLP_01717, HEONIOLP_04803, HEONIOLP_03666, HEONIOLP_01719, HEONIOLP_04069, HEONIOLP_01992, HEONIOLP_05217, HEONIOLP_04953, HEONIOLP_04799